Thiamine metabolism in an organism or community that the file does not name
Subsystem of bin2_SPAdes_re-assembly_contigs.fa_assembly.RAST.mdl (vicru93/Community-scale-metabolic-modelling-in-AD), a genome-scale metabolic model of an organism or community that the file does not name. It holds 3 reactions and 6 genes.
The model file names no subsystems; reactions are grouped by the subsystem or pathway that their identifiers have in BiGG, VMH, KEGG or MetaCyc, so a group may be only a fragment of its pathway.

1. ATP:thiamine diphosphotransferase, EC 2.7.6.2
   ATP + Thiamin → AMP + TPP + H+  (cytosol)
   Genes: bin2_SPAdes_re-assembly_contigs.fa_assembly.RAST.CDS.1319 and bin2_SPAdes_re-assembly_contigs.fa_assembly.RAST.CDS.1319_mRNA
   Rhea 11577, 11579; KEGG R00619; MetaNetX MNXR138867, MNXR104886

2. 1-Deoxy-D-xylulose-5-phosphate pyruvate-lyase (carboxylating), EC 2.2.1.7
   Pyruvate + H+ + Glyceraldehyde3-phosphate → CO2 + 1-deoxy-D-xylulose5-phosphate  (cytosol)
   Genes: bin2_SPAdes_re-assembly_contigs.fa_assembly.RAST.CDS.1960_mRNA and bin2_SPAdes_re-assembly_contigs.fa_assembly.RAST.CDS.1960
   Rhea 12606, 12608; KEGG R05636; MetaNetX MNXR97831

3. ATP:thiamin-phosphate phosphotransferase, EC 2.7.4.16
   ATP + H+ + Thiamine phosphate → ADP + TPP  (cytosol)
   Genes: bin2_SPAdes_re-assembly_contigs.fa_assembly.RAST.CDS.52_mRNA and bin2_SPAdes_re-assembly_contigs.fa_assembly.RAST.CDS.52
   Rhea 15914, 15916; KEGG R00617; MetaNetX MNXR104907